Alanine, aspartate and glutamate metabolism in Lactobacillus delbrueckii subsp. delbrueckii
Subsystem of Lactobacillus delbrueckii subsp. delbrueckii strain TUA4408L (Tjmoutinho/Lactobacillus), a genome-scale metabolic model of Lactobacillus delbrueckii subsp. delbrueckii. It holds 10 reactions and 9 genes.
The model file names no subsystems; reactions are grouped by the subsystem or pathway that their identifiers have in BiGG, VMH, KEGG or MetaCyc, so a group may be only a fragment of its pathway.

- H2O + NADP + 4-Oxobutanoate → NADPH + Succinate + 2 H+ in the cytosol. Succinate-semialdehyde:NADP+ oxidoreductase (EC 1.2.1.16, 1.2.1.79), encoded by 83684_._7_._peg_._729.
- H2O + N-Acetyl-L-aspartate ⇌ Acetate + L-Aspartate in the cytosol. N-Acetyl-L-aspartate amidohydrolase (EC 3.5.1.15), encoded by 83684_._7_._peg_._1367.
- H2O + ATP + L-Aspartate + L-Glutamine → PPi + AMP + L-Glutamate + 2 H+ + L-Asparagine in the cytosol. L-aspartate:L-glutamine amido-ligase (AMP-forming) (EC 6.3.5.4), encoded by 83684_._7_._peg_._1919.
- ATP + NH3 + L-Glutamate → ADP + Phosphate + L-Glutamine + H+ in the cytosol. L-Glutamate:ammonia ligase (ADP-forming) (EC 6.3.1.2), encoded by 83684_._7_._peg_._365.
- ATP + NH3 + L-Aspartate → PPi + AMP + 2 H+ + L-Asparagine in the cytosol. L-Aspartate:ammonia ligase (AMP-forming) (EC 6.3.1.1, 6.3.5.4), encoded by 83684_._7_._peg_._104.
- ATP + L-Aspartate + Citrulline ⇌ PPi + AMP + 2 H+ + L-Argininosuccinate in the cytosol. L-Citrulline:L-aspartate ligase (AMP-forming) (EC 6.3.4.5), encoded by 83684_._7_._peg_._1872.
- L-Argininosuccinate ⇌ L-Arginine + Fumarate in the cytosol. 2-(Nomega-L-arginino)succinate arginine-lyase (fumarate-forming) (EC 4.3.2.1), encoded by 83684_._7_._peg_._1873.
- L-Aspartate ⇌ NH3 + Fumarate in the cytosol. L-Aspartate ammonia-lyase (EC 3.5.1.38, 4.3.1.1), encoded by 83684_._7_._peg_._648.
- H2O + NAD + 4-Oxobutanoate → NADH + Succinate + 2 H+ in the cytosol. Succinate-semialdehyde:NAD+ oxidoreductase (EC 1.2.1.16, 1.2.1.24), encoded by 83684_._7_._peg_._729.
- H2O + 2 ATP + CO2 + NH3 ⇌ 2 ADP + Phosphate + 3 H+ + Carbamoylphosphate in the cytosol. Carbon-dioxide:ammonia ligase (ADP-forming,carbamate-phosphorylating) (EC 6.3.4.16, 6.3.4.16-), encoded by 83684_._7_._peg_._1397.